Mus musculus (SchroederLabWSU/ecMMU1868-TPS): Transport, extracellular (part 15 of 34)
Organism: Mus musculus
6163 reactions and 291 genes.

2370. Ursocholic acid ABC bile acid transporter (UCHOLabc_EXP_4)
   ATP [cytoplasm] + H2O [cytoplasm] + Ursocholic acid; 3alpha,7beta,12alpha-Trihydroxy-5beta-cholan-24-oic acid; 3alpha,7beta,12alpha-Trihydroxy-5beta-cholanic acid; 7beta-Hydroxyisocholic acid; 7-Epicholic acid [cytoplasm] -> ADP [cytoplasm] + H+ [cytoplasm] + Orthophosphate [cytoplasm] + Ursocholic acid; 3alpha,7beta,12alpha-Trihydroxy-5beta-cholan-24-oic acid; 3alpha,7beta,12alpha-Trihydroxy-5beta-cholanic acid; 7beta-Hydroxyisocholic acid; 7-Epicholic acid [extracellular]
   Genes: Abcc4

2371. Tauroursodeoxycholic acid 3-sulfate ABC bile acid transporter (TUDCA3Sabc_EXP_1)
   ATP [cytoplasm] + H2O [cytoplasm] + Tauroursodeoxycholic acid 3-sulfate [cytoplasm] -> ADP [cytoplasm] + H+ [cytoplasm] + Orthophosphate [cytoplasm] + Tauroursodeoxycholic acid 3-sulfate [extracellular]
   Genes: Abcc3

2372. Tauroursodeoxycholic acid 3-sulfate ABC bile acid transporter (TUDCA3Sabc_EXP_2)
   ATP [cytoplasm] + H2O [cytoplasm] + Tauroursodeoxycholic acid 3-sulfate [cytoplasm] -> ADP [cytoplasm] + H+ [cytoplasm] + Orthophosphate [cytoplasm] + Tauroursodeoxycholic acid 3-sulfate [extracellular]
   Genes: Abcc4

2373. Tauroursodeoxycholic acid 3-sulfate ABC bile acid transporter (TUDCA3Sabc_EXP_3)
   ATP [cytoplasm] + H2O [cytoplasm] + Tauroursodeoxycholic acid 3-sulfate [cytoplasm] -> ADP [cytoplasm] + H+ [cytoplasm] + Orthophosphate [cytoplasm] + Tauroursodeoxycholic acid 3-sulfate [extracellular]
   Genes: Abcc2

2374. Tauroursodeoxycholic acid 3-sulfate ABC bile acid transporter (TUDCA3Sabc_EXP_4)
   ATP [cytoplasm] + H2O [cytoplasm] + Tauroursodeoxycholic acid 3-sulfate [cytoplasm] -> ADP [cytoplasm] + H+ [cytoplasm] + Orthophosphate [cytoplasm] + Tauroursodeoxycholic acid 3-sulfate [extracellular]
   Genes: Abcg2

2375. Taurohyocholic acid ABC bile acid transporter (THYOCHOLabc_EXP_1)
   ATP [cytoplasm] + H2O [cytoplasm] + Taurohyocholic acid; N-(3alpha,6alpha,7alpha-Trihydroxy-5beta-cholan-24-oyl)taurine [cytoplasm] -> ADP [cytoplasm] + H+ [cytoplasm] + Orthophosphate [cytoplasm] + Taurohyocholic acid; N-(3alpha,6alpha,7alpha-Trihydroxy-5beta-cholan-24-oyl)taurine [extracellular]
   Genes: Abcc3

2376. Taurohyocholic acid transport via sodium cotransport (THYOCHOLt2_EXP_1)
   2 Sodium [extracellular] + Taurohyocholic acid; N-(3alpha,6alpha,7alpha-Trihydroxy-5beta-cholan-24-oyl)taurine [extracellular] -> 2 Sodium [cytoplasm] + Taurohyocholic acid; N-(3alpha,6alpha,7alpha-Trihydroxy-5beta-cholan-24-oyl)taurine [cytoplasm]
   Genes: Slc10a1

2377. Taurohyocholic acid ABC bile acid transporter (THYOCHOLabc_EXP_2)
   ATP [cytoplasm] + H2O [cytoplasm] + Taurohyocholic acid; N-(3alpha,6alpha,7alpha-Trihydroxy-5beta-cholan-24-oyl)taurine [cytoplasm] -> ADP [cytoplasm] + H+ [cytoplasm] + Orthophosphate [cytoplasm] + Taurohyocholic acid; N-(3alpha,6alpha,7alpha-Trihydroxy-5beta-cholan-24-oyl)taurine [extracellular]
   Genes: Abcb11

2378. Taurohyocholic acid transport via sodium cotransport (THYOCHOLt2_EXP_2)
   2 Sodium [extracellular] + Taurohyocholic acid; N-(3alpha,6alpha,7alpha-Trihydroxy-5beta-cholan-24-oyl)taurine [extracellular] -> 2 Sodium [cytoplasm] + Taurohyocholic acid; N-(3alpha,6alpha,7alpha-Trihydroxy-5beta-cholan-24-oyl)taurine [cytoplasm]
   Genes: Slc10a2

2379. Taurohyocholic acid ABC bile acid transporter (THYOCHOLabc_EXP_3)
   ATP [cytoplasm] + H2O [cytoplasm] + Taurohyocholic acid; N-(3alpha,6alpha,7alpha-Trihydroxy-5beta-cholan-24-oyl)taurine [cytoplasm] -> ADP [cytoplasm] + H+ [cytoplasm] + Orthophosphate [cytoplasm] + Taurohyocholic acid; N-(3alpha,6alpha,7alpha-Trihydroxy-5beta-cholan-24-oyl)taurine [extracellular]
   Genes: Abcc2

2380. Folate Transport via Anion Antiport (reversible) (FOLt2_1_REV)
   Folate [cytoplasm] + H2O [extracellular] -> Folate [extracellular] + H2O [cytoplasm]
   Genes: Slc19a1

2381. Folate transport via anion exchange (reversible) (FOLt2_REV)
   Folate [cytoplasm] + Hydroxide Ion [extracellular] -> Folate [extracellular] + Hydroxide Ion [cytoplasm]

2382. 5-methyltetrahydrofolate transport via anion exchange (5MTHFt2)
   5-Methyltetrahydrofolate [extracellular] + Hydroxide Ion [cytoplasm] -> 5-Methyltetrahydrofolate [cytoplasm] + Hydroxide Ion [extracellular]

2383. 5-Methyltetrahydrofolate Transport via Anion Exchange (reversible) (5MTHFt2_1_REV)
   5-Methyltetrahydrofolate [cytoplasm] + H2O [extracellular] -> 5-Methyltetrahydrofolate [extracellular] + H2O [cytoplasm]
   Genes: Slc19a1

2384. 5-Methyltetrahydrofolate Transport via Anion Exchange (5MTHFt2_1)
   5-Methyltetrahydrofolate [extracellular] + H2O [cytoplasm] -> 5-Methyltetrahydrofolate [cytoplasm] + H2O [extracellular]
   Genes: Slc19a1

2385. 5-methyltetrahydrofolate transport via anion exchange (reversible) (5MTHFt2_REV)
   5-Methyltetrahydrofolate [cytoplasm] + Hydroxide Ion [extracellular] -> 5-Methyltetrahydrofolate [extracellular] + Hydroxide Ion [cytoplasm]

2386. 5-Methyltetrahydrofolate transport via receptor binding and protolysis (5MTHFt_EXP_1)
   5-Methyltetrahydrofolate [extracellular] -> 5-Methyltetrahydrofolate [cytoplasm]
   Genes: Folr1

2387. 5-Methyltetrahydrofolate transport via receptor binding and protolysis (reversible) (5MTHFt_REV_EXP_1)
   5-Methyltetrahydrofolate [cytoplasm] -> 5-Methyltetrahydrofolate [extracellular]
   Genes: Folr1

2388. 5-Methyltetrahydrofolate transport via receptor binding and protolysis (5MTHFt_EXP_2)
   5-Methyltetrahydrofolate [extracellular] -> 5-Methyltetrahydrofolate [cytoplasm]
   Genes: Folr2

2389. 5-Methyltetrahydrofolate transport via receptor binding and protolysis (reversible) (5MTHFt_REV_EXP_2)
   5-Methyltetrahydrofolate [cytoplasm] -> 5-Methyltetrahydrofolate [extracellular]
   Genes: Folr2

2390. Hydroxyprogesterone Transport, Antiport (APRGSTRNt1e)
   (20S)-20-Hydroxypregn-4-En-3-One [extracellular] + Hydroxide Ion [cytoplasm] -> (20S)-20-Hydroxypregn-4-En-3-One [cytoplasm] + Hydroxide Ion [extracellular]
   Genes: Slc19a1

2391. Hydroxyprogesterone Transport, Antiport (reversible) (APRGSTRNt1e_REV)
   (20S)-20-Hydroxypregn-4-En-3-One [cytoplasm] + Hydroxide Ion [extracellular] -> (20S)-20-Hydroxypregn-4-En-3-One [extracellular] + Hydroxide Ion [cytoplasm]
   Genes: Slc19a1

2392. Hydroxyprogesterone Transport, Active (APRGSTRNABCt)
   (20S)-20-Hydroxypregn-4-En-3-One [extracellular] + ATP [cytoplasm] + H2O [cytoplasm] + Sodium [extracellular] -> ADP [cytoplasm] + (20S)-20-Hydroxypregn-4-En-3-One [cytoplasm] + H+ [cytoplasm] + Sodium [cytoplasm] + Orthophosphate [cytoplasm]

2393. Hydroxyprogesterone transport (reversible) (APRGSTRNte_REV)
   (20S)-20-Hydroxypregn-4-En-3-One [cytoplasm] -> (20S)-20-Hydroxypregn-4-En-3-One [extracellular]

2394. Hydroxyprogesterone transport (APRGSTRNte)
   (20S)-20-Hydroxypregn-4-En-3-One [extracellular] -> (20S)-20-Hydroxypregn-4-En-3-One [cytoplasm]

2395. Transport by Rfc into Extracellular Space (MLTHFte2)
   5,10-Methylenetetrahydrofolate [extracellular] + Hydroxide Ion [cytoplasm] -> 5,10-Methylenetetrahydrofolate [cytoplasm] + Hydroxide Ion [extracellular]
   Genes: Slc19a1

2396. Transport by ABCa11 into Extracellular Space (MLTHFte1_EXP_1)
   ATP [cytoplasm] + H2O [cytoplasm] + 5,10-Methylenetetrahydrofolate [cytoplasm] -> ADP [cytoplasm] + H+ [cytoplasm] + 5,10-Methylenetetrahydrofolate [extracellular] + Orthophosphate [cytoplasm]
   Genes: Abcc1

2397. Transport by Pcet into Extracellular Space (MLTHFte)
   H+ [extracellular] + 5,10-Methylenetetrahydrofolate [extracellular] -> H+ [cytoplasm] + 5,10-Methylenetetrahydrofolate [cytoplasm]
   Genes: Slc46a1

2398. Transport by ABCa11 into Extracellular Space (MLTHFte1_EXP_2)
   ATP [cytoplasm] + H2O [cytoplasm] + 5,10-Methylenetetrahydrofolate [cytoplasm] -> ADP [cytoplasm] + H+ [cytoplasm] + 5,10-Methylenetetrahydrofolate [extracellular] + Orthophosphate [cytoplasm]
   Genes: Abcc2

2399. Transport by Folr into Extracellular Space (MLTHFte3_EXP_1)
   5,10-Methylenetetrahydrofolate [extracellular] -> 5,10-Methylenetetrahydrofolate [cytoplasm]
   Genes: Folr1

2400. Transport by ABCa11 into Extracellular Space (MLTHFte1_EXP_3)
   ATP [cytoplasm] + H2O [cytoplasm] + 5,10-Methylenetetrahydrofolate [cytoplasm] -> ADP [cytoplasm] + H+ [cytoplasm] + 5,10-Methylenetetrahydrofolate [extracellular] + Orthophosphate [cytoplasm]
   Genes: Abcb4

2401. Transport by Folr into Extracellular Space (MLTHFte3_EXP_2)
   5,10-Methylenetetrahydrofolate [extracellular] -> 5,10-Methylenetetrahydrofolate [cytoplasm]
   Genes: Folr2

2402. Transport by ABCa11 into Extracellular Space (MLTHFte1_EXP_4)
   ATP [cytoplasm] + H2O [cytoplasm] + 5,10-Methylenetetrahydrofolate [cytoplasm] -> ADP [cytoplasm] + H+ [cytoplasm] + 5,10-Methylenetetrahydrofolate [extracellular] + Orthophosphate [cytoplasm]
   Genes: Abcc4

2403. Transport by ABCa11 into Extracellular Space (MLTHFte1_EXP_5)
   ATP [cytoplasm] + H2O [cytoplasm] + 5,10-Methylenetetrahydrofolate [cytoplasm] -> ADP [cytoplasm] + H+ [cytoplasm] + 5,10-Methylenetetrahydrofolate [extracellular] + Orthophosphate [cytoplasm]
   Genes: Abcc5

2404. Transport by ABCa11 into Extracellular Space (MLTHFte1_EXP_6)
   ATP [cytoplasm] + H2O [cytoplasm] + 5,10-Methylenetetrahydrofolate [cytoplasm] -> ADP [cytoplasm] + H+ [cytoplasm] + 5,10-Methylenetetrahydrofolate [extracellular] + Orthophosphate [cytoplasm]
   Genes: Abcg2

2405. Transport by Rfc into Extracellular Space (reversible) (MLTHFte2_REV)
   5,10-Methylenetetrahydrofolate [cytoplasm] + Hydroxide Ion [extracellular] -> 5,10-Methylenetetrahydrofolate [extracellular] + Hydroxide Ion [cytoplasm]
   Genes: Slc19a1

2406. Transport of Trans-4-Coumarate, Extracellular (reversible) (T4HCINNMte_REV)
   Trans-4-Coumarate [extracellular] + Hydroxide Ion [cytoplasm] -> Trans-4-Coumarate [cytoplasm] + Hydroxide Ion [extracellular]

2407. Transport of Trans-4-Coumarate, Extracellular (T4HCINNMte)
   Trans-4-Coumarate [cytoplasm] + Hydroxide Ion [extracellular] -> Trans-4-Coumarate [extracellular] + Hydroxide Ion [cytoplasm]

2408. Transport of 5-Hydroxyindoleacetate (5HOXINDOAtr)
   5-Hydroxyindoleacetate [extracellular] + Sulfate [cytoplasm] -> 5-Hydroxyindoleacetate [cytoplasm] + Sulfate [extracellular]
   Genes: Slc4a1

2409. Transport of 5-Hydroxyindoleacetate (reversible) (5HOXINDOAtr_REV)
   5-Hydroxyindoleacetate [cytoplasm] + Sulfate [extracellular] -> 5-Hydroxyindoleacetate [extracellular] + Sulfate [cytoplasm]
   Genes: Slc4a1

2410. Transport of Methylmalonate, Antiport with Sulphate (reversible) (HC00900t2_REV)
   Methylmalonate [extracellular] + Sulfate [cytoplasm] -> Methylmalonate [cytoplasm] + Sulfate [extracellular]

2411. Transport of Methylmalonate, Antiport with Sulphite (HC00900t1)
   Methylmalonate [cytoplasm] + Sulfite [extracellular] -> Methylmalonate [extracellular] + Sulfite [cytoplasm]

2412. Transport of Methylmalonate, Antiport with Sulphite (reversible) (HC00900t1_REV)
   Methylmalonate [extracellular] + Sulfite [cytoplasm] -> Methylmalonate [cytoplasm] + Sulfite [extracellular]

2413. Transport of Methylmalonate, Antiport with Sulphate (HC00900t2)
   Methylmalonate [cytoplasm] + Sulfate [extracellular] -> Methylmalonate [extracellular] + Sulfate [cytoplasm]

2414. Transport of Methylmalonate, Antiport with Thio-Sulphate (reversible) (HC00900t3_REV)
   Methylmalonate [extracellular] + Thiosulfate [cytoplasm] -> Methylmalonate [cytoplasm] + Thiosulfate [extracellular]

2415. Transport of Methylmalonate, Antiport with Thio-Sulphate (HC00900t3)
   Methylmalonate [cytoplasm] + Thiosulfate [extracellular] -> Methylmalonate [extracellular] + Thiosulfate [cytoplasm]

2416. Transport of Methylmalonate, Antiport with Phsophate (reversible) (HC00900t4_REV)
   Methylmalonate [extracellular] + Orthophosphate [cytoplasm] -> Methylmalonate [cytoplasm] + Orthophosphate [extracellular]

2417. Transport of Methylmalonate, Antiport with Phsophate (HC00900t4)
   Methylmalonate [cytoplasm] + Orthophosphate [extracellular] -> Methylmalonate [extracellular] + Orthophosphate [cytoplasm]

2418. Thiosulfate transport via sodium symport (reversible) (TSULt4_3_REV)
   3 Sodium [cytoplasm] + Thiosulfate [cytoplasm] -> 3 Sodium [extracellular] + Thiosulfate [extracellular]
   Genes: Slc13a1

2419. Thiosulfate transport via sodium symport (TSULt4_3)
   3 Sodium [extracellular] + Thiosulfate [extracellular] -> 3 Sodium [cytoplasm] + Thiosulfate [cytoplasm]
   Genes: Slc13a1

2420. Transport of Quinolinic Acid (QULNtr)
   Quinolinic Acid [extracellular] + Sulfate [cytoplasm] -> Quinolinic Acid [cytoplasm] + Sulfate [extracellular]
   Genes: Slc22a6

2421. Transport of Quinolinic Acid (reversible) (QULNtr_REV)
   Quinolinic Acid [cytoplasm] + Sulfate [extracellular] -> Quinolinic Acid [extracellular] + Sulfate [cytoplasm]
   Genes: Slc22a6

2422. Sulfate transport via sodium symport (reversible) (SO4t4_2_REV)
   2 Sodium [cytoplasm] + Sulfate [cytoplasm] -> 2 Sodium [extracellular] + Sulfate [extracellular]
   Genes: Slc13a4

2423. Sulfate transport via oxalate countertransport (2:1) (SO4OXAtex2)
   Oxalate [cytoplasm] + 2 Sulfate [extracellular] -> Oxalate [extracellular] + 2 Sulfate [cytoplasm]
   Genes: Slc26a6

2424. Active transport (r1162)
   ATP [cytoplasm] + H2O [cytoplasm] + Sulfate [cytoplasm] -> ADP [cytoplasm] + H+ [cytoplasm] + Orthophosphate [cytoplasm] + Sulfate [extracellular]

2425. Sulfate transport via sodium symport (SO4t4_2)
   2 Sodium [extracellular] + Sulfate [extracellular] -> 2 Sodium [cytoplasm] + Sulfate [cytoplasm]
   Genes: Slc13a4

2426. Sulfate transport via sodium symport (SO4t4_3)
   3 Sodium [extracellular] + Sulfate [extracellular] -> 3 Sodium [cytoplasm] + Sulfate [cytoplasm]
   Genes: Slc13a1

2427. Sulfate transport, extracellular (SO4t_e_EXP_1)
   2 H+ [extracellular] + Sulfate [extracellular] -> 2 H+ [cytoplasm] + Sulfate [cytoplasm]
   Genes: Slc26a1

2428. Sulfate transport, extracellular (SO4t_e_EXP_2)
   2 H+ [extracellular] + Sulfate [extracellular] -> 2 H+ [cytoplasm] + Sulfate [cytoplasm]
   Genes: Slc26a2

2429. Zinc (Zn2+)-Iron (Fe2+) Permease (Zip), Tcdb:2.A.53.2.2 (r2439)
   Bicarbonate [cytoplasm] + Sulfate [extracellular] -> Bicarbonate [extracellular] + Sulfate [cytoplasm]
   Genes: Slc26a1

2430. HMR 3951 (reversible) (HMR_3951_REV)
   Sodium [extracellular] + Sulfite [extracellular] -> Sodium [cytoplasm] + Sulfite [cytoplasm]

2431. HMR 3951 (HMR_3951)
   Sodium [cytoplasm] + Sulfite [cytoplasm] -> Sodium [extracellular] + Sulfite [extracellular]

2432. Resistance-Nodulation-Cell Division (RND) TCDB:2.A.60.1.5 (r2256)
   S-Glutathionyl-Ethacrynic-Acid [cytoplasm] + Mono(Glucosyluronic Acid)Bilirubin [extracellular] + Bicarbonate [cytoplasm] -> S-Glutathionyl-Ethacrynic-Acid [extracellular] + Mono(Glucosyluronic Acid)Bilirubin [cytoplasm] + Bicarbonate [extracellular]
   Genes: Slco2b1

2433. Organic anion transporter 5 Utilized transport (reversible) (r2353_REV_EXP_1)
   Mono(Glucosyluronic Acid)Bilirubin [cytoplasm] -> Mono(Glucosyluronic Acid)Bilirubin [extracellular]
   Genes: Slc22a27

2434. Organic anion transporter 5 Utilized transport (r2353_EXP_1)
   Mono(Glucosyluronic Acid)Bilirubin [extracellular] -> Mono(Glucosyluronic Acid)Bilirubin [cytoplasm]
   Genes: Slc22a27

2435. Organic anion transporter 5 Utilized transport (reversible) (r2353_REV_EXP_2)
   Mono(Glucosyluronic Acid)Bilirubin [cytoplasm] -> Mono(Glucosyluronic Acid)Bilirubin [extracellular]
   Genes: Slc22a19

2436. Organic anion transporter 5 Utilized transport (r2353_EXP_2)
   Mono(Glucosyluronic Acid)Bilirubin [extracellular] -> Mono(Glucosyluronic Acid)Bilirubin [cytoplasm]
   Genes: Slc22a19

2437. Organic anion transporter 5 Utilized transport (reversible) (r2353_REV_EXP_3)
   Mono(Glucosyluronic Acid)Bilirubin [cytoplasm] -> Mono(Glucosyluronic Acid)Bilirubin [extracellular]
   Genes: Slc22a26

2438. Organic anion transporter 5 Utilized transport (r2353_EXP_3)
   Mono(Glucosyluronic Acid)Bilirubin [extracellular] -> Mono(Glucosyluronic Acid)Bilirubin [cytoplasm]
   Genes: Slc22a26

2439. Organic anion transporter 5 Utilized transport (reversible) (r2353_REV_EXP_4)
   Mono(Glucosyluronic Acid)Bilirubin [cytoplasm] -> Mono(Glucosyluronic Acid)Bilirubin [extracellular]
   Genes: Slc22a29

2440. Organic anion transporter 5 Utilized transport (r2353_EXP_4)
   Mono(Glucosyluronic Acid)Bilirubin [extracellular] -> Mono(Glucosyluronic Acid)Bilirubin [cytoplasm]
   Genes: Slc22a29

2441. Organic anion transporter 5 Utilized transport (reversible) (r2353_REV_EXP_5)
   Mono(Glucosyluronic Acid)Bilirubin [cytoplasm] -> Mono(Glucosyluronic Acid)Bilirubin [extracellular]
   Genes: Slc22a30

2442. Organic anion transporter 5 Utilized transport (r2353_EXP_5)
   Mono(Glucosyluronic Acid)Bilirubin [extracellular] -> Mono(Glucosyluronic Acid)Bilirubin [cytoplasm]
   Genes: Slc22a30

2443. Organic anion transporter 5 Utilized transport (reversible) (r2353_REV_EXP_6)
   Mono(Glucosyluronic Acid)Bilirubin [cytoplasm] -> Mono(Glucosyluronic Acid)Bilirubin [extracellular]
   Genes: Slc22a28

2444. Organic anion transporter 5 Utilized transport (r2353_EXP_6)
   Mono(Glucosyluronic Acid)Bilirubin [extracellular] -> Mono(Glucosyluronic Acid)Bilirubin [cytoplasm]
   Genes: Slc22a28

2445. Formation of Sulfochenodeoxycholate (HC02220c_EXP_4)
   Chenodeoxycholate + 3'-Phosphoadenylyl Sulfate -> Sulfochenodeoxycholate + H+ + Adenosine 3,5-Bismonophosphate  (cytoplasm)
   Genes: Sult2a3

2446. Formation of Sulfochenodeoxycholate (HC02220c_EXP_5)
   Chenodeoxycholate + 3'-Phosphoadenylyl Sulfate -> Sulfochenodeoxycholate + H+ + Adenosine 3,5-Bismonophosphate  (cytoplasm)
   Genes: Sult2a4

2447. ATP-binding Cassette (ABC) TCDB:3.A.1.208.2 (r0993)
   Chenodeoxycholate [cytoplasm] + ATP [cytoplasm] + H2O [cytoplasm] -> Chenodeoxycholate [extracellular] + ADP [cytoplasm] + H+ [cytoplasm] + Orthophosphate [cytoplasm]
   Genes: Abcc2

2448. Glycoside-Pentoside-Hexuronide (GPH):Cation Symporter TCDB:2.A.28.1.1 (r1495)
   Chenodeoxycholate [extracellular] + 2 Sodium [extracellular] -> Chenodeoxycholate [cytoplasm] + 2 Sodium [cytoplasm]
   Genes: Slc10a1

2449. Transport of Kynurenic Acid (reversible) (KYNATEtr2_REV)
   Kynurenic Acid [cytoplasm] -> Kynurenic Acid [extracellular]

2450. Transport of Kynurenic Acid (KYNATEtr2)
   Kynurenic Acid [extracellular] -> Kynurenic Acid [cytoplasm]

2451. HMR 9652 (HMR_9652)
   Homovanillate [cytoplasm] -> Homovanillate [extracellular]

2452. Transport of Glutarate, Extracellular (GLUTARte)
   Glutarate [cytoplasm] -> Glutarate [extracellular]

2453. Orotate-Glutamate Antiport (reversible) (OROTGLUt_REV)
   L-Glutamate [extracellular] + Orotate [cytoplasm] -> L-Glutamate [cytoplasm] + Orotate [extracellular]
   Genes: Slc22a7

2454. Orotic acid transport inout via proton symporter (OROATP)
   H+ [extracellular] + Orotate [extracellular] -> H+ [cytoplasm] + Orotate [cytoplasm]

2455. Postulated transport reaction (reversible) (r0839_REV)
   Orotate [cytoplasm] -> Orotate [extracellular]

2456. Postulated transport reaction (r0839)
   Orotate [extracellular] -> Orotate [cytoplasm]

2457. HMR 9617 (HMR_9617)
   Chloride [extracellular] + Sodium [extracellular] + L-Proline [extracellular] -> Chloride [cytoplasm] + Sodium [cytoplasm] + L-Proline [cytoplasm]
   Genes: Slc6a7

2458. Proline oxidase  L proline  NAD (PRO1x), EC 1.5.1.2, 1.5.99.8
   NAD+ + L-Proline -> 1-Pyrroline-5-Carboxylate + 2 H+ + NADH  (cytoplasm)
   Genes: Prodh2

2459. Transport of Proline via Pat4 (reversible) (PROPAT4te_REV)
   L-Proline [cytoplasm] -> L-Proline [extracellular]
   Genes: Slc36a4

2460. Transport of L-Proline by the apical IMINO amino acid transporters in kidney and intestine (PROIMINOtc)
   Chloride [extracellular] + 2 Sodium [extracellular] + L-Proline [extracellular] -> Chloride [cytoplasm] + 2 Sodium [cytoplasm] + L-Proline [cytoplasm]
   Genes: Slc6a20a and Cltrn

2461. L proline reversible transport via proton symport (reversible) (PROt2r_REV_EXP_1)
   H+ [cytoplasm] + L-Proline [cytoplasm] -> H+ [extracellular] + L-Proline [extracellular]
   Genes: Slc36a2

2462. Transport of Proline via Pat4 (PROPAT4te)
   L-Proline [extracellular] -> L-Proline [cytoplasm]
   Genes: Slc36a4

2463. L proline reversible transport via proton symport (reversible) (PROt2r_REV_EXP_2)
   H+ [cytoplasm] + L-Proline [cytoplasm] -> H+ [extracellular] + L-Proline [extracellular]
   Genes: Slc36a1

2464. L proline reversible transport via proton symport (PROt2r_EXP_1)
   H+ [extracellular] + L-Proline [extracellular] -> H+ [cytoplasm] + L-Proline [cytoplasm]
   Genes: Slc36a2

2465. PROt4 LPAREN 2 RPAREN r (reversible) (PROt4_2_r_REV)
   2 Sodium [cytoplasm] + L-Proline [cytoplasm] -> 2 Sodium [extracellular] + L-Proline [extracellular]
   Genes: Slc6a7

2466. L proline reversible transport via proton symport (PROt2r_EXP_2)
   H+ [extracellular] + L-Proline [extracellular] -> H+ [cytoplasm] + L-Proline [cytoplasm]
   Genes: Slc36a1

2467. Amino Acid-Polyamine-Organocation (APC) TCDB:2.A.3.8.1 (r1591)
   L-Proline [cytoplasm] + L-Serine [extracellular] -> L-Proline [extracellular] + L-Serine [cytoplasm]
   Genes: Slc7a5

2468. PROt4 LPAREN 2 RPAREN r (PROt4_2_r)
   2 Sodium [extracellular] + L-Proline [extracellular] -> 2 Sodium [cytoplasm] + L-Proline [cytoplasm]
   Genes: Slc6a7

2469. Amino Acid-Polyamine-Organocation (APC) TCDB:2.A.3.8.1 (r1612)
   L-Proline [cytoplasm] + L-Tryptophan [extracellular] -> L-Proline [extracellular] + L-Tryptophan [cytoplasm]
   Genes: Slc7a5

2470. Na+/Proline-L symporter (PROt4_EXP_1)
   Sodium [extracellular] + L-Proline [extracellular] -> Sodium [cytoplasm] + L-Proline [cytoplasm]
   Genes: Slc38a4

2471. Amino Acid-Polyamine-Organocation (APC) TCDB:2.A.3.8.1 (r1621)
   L-Phenylalanine [extracellular] + L-Proline [cytoplasm] -> L-Phenylalanine [cytoplasm] + L-Proline [extracellular]
   Genes: Slc7a5

2472. Amino Acid-Polyamine-Organocation (APC) TCDB:2.A.3.8.15 (r2030)
   Ornithine [extracellular] + L-Phenylalanine [cytoplasm] -> Ornithine [cytoplasm] + L-Phenylalanine [extracellular]
   Genes: Slc7a9

2473. Y+LAT2 Utilized transport (r1914)
   Glycine [extracellular] + Sodium [extracellular] + Ornithine [cytoplasm] -> Glycine [cytoplasm] + Sodium [cytoplasm] + Ornithine [extracellular]
   Genes: Slc7a6

2474. Ornithine transport via diffusion (ORNt_EXP_2)
   Ornithine [extracellular] -> Ornithine [cytoplasm]
   Genes: Slc7a1

2475. Y+LAT2 Utilized transport (r1919)
   L-Alanine [extracellular] + Sodium [extracellular] + Ornithine [cytoplasm] -> L-Alanine [cytoplasm] + Sodium [cytoplasm] + Ornithine [extracellular]
   Genes: Slc7a6

2476. Ornithine transport via diffusion (ORNt_EXP_3)
   Ornithine [extracellular] -> Ornithine [cytoplasm]
   Genes: Slc7a3

2477. Y+LAT2 Utilized transport (r1924)
   L-Glutamine [extracellular] + Sodium [extracellular] + Ornithine [cytoplasm] -> L-Glutamine [cytoplasm] + Sodium [cytoplasm] + Ornithine [extracellular]
   Genes: Slc7a6

2478. Amino Acid-Polyamine-Organocation (APC) TCDB:2.A.3.8.15 (r2027)
   Ornithine [extracellular] + L-Serine [cytoplasm] -> Ornithine [cytoplasm] + L-Serine [extracellular]
   Genes: Slc7a9

2479. Y+LAT2 Utilized transport (r1929)
   Sodium [extracellular] + Ornithine [cytoplasm] + L-Serine [extracellular] -> Sodium [cytoplasm] + Ornithine [extracellular] + L-Serine [cytoplasm]
   Genes: Slc7a6

2480. Amino Acid-Polyamine-Organocation (APC) TCDB:2.A.3.8.15 (r2029)
   Ornithine [extracellular] + L-Tryptophan [cytoplasm] -> Ornithine [cytoplasm] + L-Tryptophan [extracellular]
   Genes: Slc7a9

2481. Y+LAT2 Utilized transport (r1934)
   L-Methionine [extracellular] + Sodium [extracellular] + Ornithine [cytoplasm] -> L-Methionine [cytoplasm] + Sodium [cytoplasm] + Ornithine [extracellular]
   Genes: Slc7a6

2482. Amino Acid-Polyamine-Organocation (APC) TCDB:2.A.3.8.15 (r2031)
   Ornithine [extracellular] + L-Tyrosine [cytoplasm] -> Ornithine [cytoplasm] + L-Tyrosine [extracellular]
   Genes: Slc7a9

2483. Y+LAT2 Utilized transport (r1939)
   Sodium [extracellular] + Ornithine [cytoplasm] + L-Tryptophan [extracellular] -> Sodium [cytoplasm] + Ornithine [extracellular] + L-Tryptophan [cytoplasm]
   Genes: Slc7a6

2484. Amino Acid-Polyamine-Organocation (APC) TCDB:2.A.3.8.15 (r2034)
   Ornithine [extracellular] + L-Proline [cytoplasm] -> Ornithine [cytoplasm] + L-Proline [extracellular]
   Genes: Slc7a9

2485. Y+LAT2 Utilized transport (r1944)
   Sodium [extracellular] + Ornithine [cytoplasm] + L-Phenylalanine [extracellular] -> Sodium [cytoplasm] + Ornithine [extracellular] + L-Phenylalanine [cytoplasm]
   Genes: Slc7a6

2486. Amino Acid-Polyamine-Organocation (APC) TCDB:2.A.3.8.15 (r2036)
   Ornithine [extracellular] + L-Valine [cytoplasm] -> Ornithine [cytoplasm] + L-Valine [extracellular]
   Genes: Slc7a9

2487. Y+LAT2 Utilized transport (r1949)
   Sodium [extracellular] + Ornithine [cytoplasm] + L-Tyrosine [extracellular] -> Sodium [cytoplasm] + Ornithine [extracellular] + L-Tyrosine [cytoplasm]
   Genes: Slc7a6

2488. Amino Acid-Polyamine-Organocation (APC) TCDB:2.A.3.8.15 (r2037)
   Ornithine [extracellular] + L-Threonine [cytoplasm] -> Ornithine [cytoplasm] + L-Threonine [extracellular]
   Genes: Slc7a9

2489. Y+LAT2 Utilized transport (r1954)
   L-Cysteine [extracellular] + Sodium [extracellular] + Ornithine [cytoplasm] -> L-Cysteine [cytoplasm] + Sodium [cytoplasm] + Ornithine [extracellular]
   Genes: Slc7a6

2490. Y+LAT2 Utilized transport (r1959)
   L-Leucine [extracellular] + Sodium [extracellular] + Ornithine [cytoplasm] -> L-Leucine [cytoplasm] + Sodium [cytoplasm] + Ornithine [extracellular]
   Genes: Slc7a6

2491. Y+LAT2 Utilized transport (r1964)
   Sodium [extracellular] + Ornithine [cytoplasm] + L-Proline [extracellular] -> Sodium [cytoplasm] + Ornithine [extracellular] + L-Proline [cytoplasm]
   Genes: Slc7a6

2492. Amino Acid-Polyamine-Organocation (APC) TCDB:2.A.3.8.1 (r1629)
   L-Proline [cytoplasm] + L-Tyrosine [extracellular] -> L-Proline [extracellular] + L-Tyrosine [cytoplasm]
   Genes: Slc7a5

2493. Na+/Proline-L symporter (PROt4_EXP_2)
   Sodium [extracellular] + L-Proline [extracellular] -> Sodium [cytoplasm] + L-Proline [cytoplasm]
   Genes: Slc38a1

2494. Amino Acid-Polyamine-Organocation (APC) TCDB:2.A.3.8.1 (reversible) (r1649_REV)
   L-Proline [cytoplasm] + L-Valine [extracellular] -> L-Proline [extracellular] + L-Valine [cytoplasm]
   Genes: Slc7a5

2495. Na+/Proline-L symporter (PROt4_EXP_3)
   Sodium [extracellular] + L-Proline [extracellular] -> Sodium [cytoplasm] + L-Proline [cytoplasm]
   Genes: Slc38a2

2496. Amino Acid-Polyamine-Organocation (APC) TCDB:2.A.3.8.1 (reversible) (r1650_REV)
   L-Proline [cytoplasm] + L-Threonine [extracellular] -> L-Proline [extracellular] + L-Threonine [cytoplasm]
   Genes: Slc7a5

2497. Na+/Proline-L symporter (PROt4_EXP_4)
   Sodium [extracellular] + L-Proline [extracellular] -> Sodium [cytoplasm] + L-Proline [cytoplasm]
   Genes: Slc6a19 and Cltrn

2498. Y+LAT2 Utilized transport (r1696)
   L-Alanine [extracellular] + Sodium [extracellular] + L-Proline [cytoplasm] -> L-Alanine [cytoplasm] + Sodium [cytoplasm] + L-Proline [extracellular]
   Genes: Slc7a6

2499. Na+/Proline-L symporter (PROt4_EXP_5)
   Sodium [extracellular] + L-Proline [extracellular] -> Sodium [cytoplasm] + L-Proline [cytoplasm]
   Genes: Slc6a19 and Ace2

2500. Y+LAT2 Utilized transport (r1726)
   Sodium [extracellular] + L-Proline [cytoplasm] + L-Serine [extracellular] -> Sodium [cytoplasm] + L-Proline [extracellular] + L-Serine [cytoplasm]
   Genes: Slc7a6

2501. Amino Acid-Polyamine-Organocation (APC) TCDB:2.A.3.8.1 (reversible) (r1612_REV)
   L-Proline [extracellular] + L-Tryptophan [cytoplasm] -> L-Proline [cytoplasm] + L-Tryptophan [extracellular]
   Genes: Slc7a5

2502. Y+LAT2 Utilized transport (r1741)
   L-Methionine [extracellular] + Sodium [extracellular] + L-Proline [cytoplasm] -> L-Methionine [cytoplasm] + Sodium [cytoplasm] + L-Proline [extracellular]
   Genes: Slc7a6

2503. Amino Acid-Polyamine-Organocation (APC) TCDB:2.A.3.8.1 (reversible) (r1629_REV)
   L-Proline [extracellular] + L-Tyrosine [cytoplasm] -> L-Proline [cytoplasm] + L-Tyrosine [extracellular]
   Genes: Slc7a5

2504. Y+LAT2 Utilized transport (r1756)
   Sodium [extracellular] + L-Proline [cytoplasm] + L-Tryptophan [extracellular] -> Sodium [cytoplasm] + L-Proline [extracellular] + L-Tryptophan [cytoplasm]
   Genes: Slc7a6

2505. Amino Acid-Polyamine-Organocation (APC) TCDB:2.A.3.8.1 (r1649)
   L-Proline [extracellular] + L-Valine [cytoplasm] -> L-Proline [cytoplasm] + L-Valine [extracellular]
   Genes: Slc7a5

2506. Y+LAT2 Utilized transport (r1771)
   Sodium [extracellular] + L-Phenylalanine [extracellular] + L-Proline [cytoplasm] -> Sodium [cytoplasm] + L-Phenylalanine [cytoplasm] + L-Proline [extracellular]
   Genes: Slc7a6

2507. Amino Acid-Polyamine-Organocation (APC) TCDB:2.A.3.8.1 (r1650)
   L-Proline [extracellular] + L-Threonine [cytoplasm] -> L-Proline [cytoplasm] + L-Threonine [extracellular]
   Genes: Slc7a5

2508. Y+LAT2 Utilized transport (r1786)
   Sodium [extracellular] + L-Proline [cytoplasm] + L-Tyrosine [extracellular] -> Sodium [cytoplasm] + L-Proline [extracellular] + L-Tyrosine [cytoplasm]
   Genes: Slc7a6

2509. Y+LAT2 Utilized transport (r1825)
   Sodium [extracellular] + L-Proline [extracellular] + L-Serine [cytoplasm] -> Sodium [cytoplasm] + L-Proline [cytoplasm] + L-Serine [extracellular]
   Genes: Slc7a6

2510. Y+LAT2 Utilized transport (r1816)
   L-Leucine [extracellular] + Sodium [extracellular] + L-Proline [cytoplasm] -> L-Leucine [cytoplasm] + Sodium [cytoplasm] + L-Proline [extracellular]
   Genes: Slc7a6

2511. Y+LAT2 Utilized transport (r1827)
   Sodium [extracellular] + L-Proline [extracellular] + L-Tryptophan [cytoplasm] -> Sodium [cytoplasm] + L-Proline [cytoplasm] + L-Tryptophan [extracellular]
   Genes: Slc7a6

2512. Y+LAT2 Utilized transport (r1862)
   Sodium [extracellular] + L-Proline [cytoplasm] + L-Valine [extracellular] -> Sodium [cytoplasm] + L-Proline [extracellular] + L-Valine [cytoplasm]
   Genes: Slc7a6

2513. Y+LAT2 Utilized transport (r1829)
   Sodium [extracellular] + L-Proline [extracellular] + L-Tyrosine [cytoplasm] -> Sodium [cytoplasm] + L-Proline [cytoplasm] + L-Tyrosine [extracellular]
   Genes: Slc7a6

2514. Y+LAT2 Utilized transport (r1877)
   Sodium [extracellular] + L-Proline [cytoplasm] + L-Threonine [extracellular] -> Sodium [cytoplasm] + L-Proline [extracellular] + L-Threonine [cytoplasm]
   Genes: Slc7a6

2515. Y+LAT2 Utilized transport (r1833)
   Sodium [extracellular] + L-Proline [extracellular] + L-Valine [cytoplasm] -> Sodium [cytoplasm] + L-Proline [cytoplasm] + L-Valine [extracellular]
   Genes: Slc7a6

2516. L-valine transport in via sodium symport (VALt4_EXP_1)
   Sodium [extracellular] + L-Valine [extracellular] -> Sodium [cytoplasm] + L-Valine [cytoplasm]
   Genes: Slc6a14

2517. L-valine transport via diffusion (extracellular to cytosol) (reversible) (VALtec_REV_EXP_1)
   L-Valine [cytoplasm] -> L-Valine [extracellular]
   Genes: Slc43a1

2518. L-valine transport in via sodium symport (VALt4_EXP_2)
   Sodium [extracellular] + L-Valine [extracellular] -> Sodium [cytoplasm] + L-Valine [cytoplasm]
   Genes: Slc6a19 and Cltrn

2519. L-valine transport via diffusion (extracellular to cytosol) (reversible) (VALtec_REV_EXP_2)
   L-Valine [cytoplasm] -> L-Valine [extracellular]
   Genes: Slc43a2

2520. L-valine transport in via sodium symport (VALt4_EXP_3)
   Sodium [extracellular] + L-Valine [extracellular] -> Sodium [cytoplasm] + L-Valine [cytoplasm]
   Genes: Slc6a19 and Ace2

2521. Amino Acid-Polyamine-Organocation (APC) TCDB:2.A.3.8.1 (r1593)
   L-Serine [extracellular] + L-Valine [cytoplasm] -> L-Serine [cytoplasm] + L-Valine [extracellular]
   Genes: Slc7a5

2522. Amino Acid-Polyamine-Organocation (APC) TCDB:2.A.3.8.1 (reversible) (r1593_REV)
   L-Serine [cytoplasm] + L-Valine [extracellular] -> L-Serine [extracellular] + L-Valine [cytoplasm]
   Genes: Slc7a5

2523. L-serine via sodium symport (SERt4_EXP_2)
   Sodium [extracellular] + L-Serine [extracellular] -> Sodium [cytoplasm] + L-Serine [cytoplasm]
   Genes: Slc6a14

2524. Amino Acid-Polyamine-Organocation (APC) TCDB:2.A.3.8.1 (reversible) (r1594_REV)
   L-Serine [cytoplasm] + L-Threonine [extracellular] -> L-Serine [extracellular] + L-Threonine [cytoplasm]
   Genes: Slc7a5

2525. L-serine via sodium symport (SERt4_EXP_3)
   Sodium [extracellular] + L-Serine [extracellular] -> Sodium [cytoplasm] + L-Serine [cytoplasm]
   Genes: Slc38a2

2526. Y+LAT2 Utilized transport (r1750)
   Sodium [extracellular] + L-Serine [cytoplasm] + L-Tryptophan [extracellular] -> Sodium [cytoplasm] + L-Serine [extracellular] + L-Tryptophan [cytoplasm]
   Genes: Slc7a6

2527. L-serine via sodium symport (SERt4_EXP_4)
   Sodium [extracellular] + L-Serine [extracellular] -> Sodium [cytoplasm] + L-Serine [cytoplasm]
   Genes: Slc38a4

2528. Y+LAT2 Utilized transport (r1765)
   Sodium [extracellular] + L-Phenylalanine [extracellular] + L-Serine [cytoplasm] -> Sodium [cytoplasm] + L-Phenylalanine [cytoplasm] + L-Serine [extracellular]
   Genes: Slc7a6

2529. L-serine via sodium symport (SERt4_EXP_5)
   Sodium [extracellular] + L-Serine [extracellular] -> Sodium [cytoplasm] + L-Serine [cytoplasm]
   Genes: Slc6a19 and Cltrn

2530. Y+LAT2 Utilized transport (r1780)
   Sodium [extracellular] + L-Serine [cytoplasm] + L-Tyrosine [extracellular] -> Sodium [cytoplasm] + L-Serine [extracellular] + L-Tyrosine [cytoplasm]
   Genes: Slc7a6

2531. L-serine via sodium symport (SERt4_EXP_6)
   Sodium [extracellular] + L-Serine [extracellular] -> Sodium [cytoplasm] + L-Serine [cytoplasm]
   Genes: Slc6a19 and Ace2

2532. Y+LAT2 Utilized transport (r1855)
   Sodium [extracellular] + L-Serine [cytoplasm] + L-Valine [extracellular] -> Sodium [cytoplasm] + L-Serine [extracellular] + L-Valine [cytoplasm]
   Genes: Slc7a6

2533. Serine transport (Na, H coupled) (SERtN1)
   H+ [cytoplasm] + 2 Sodium [extracellular] + L-Serine [extracellular] -> H+ [extracellular] + 2 Sodium [cytoplasm] + L-Serine [cytoplasm]
   Genes: Slc38a5

2534. Major Facilitator(MFS) TCDB:2.A.1.44.1 (reversible) (r2526_REV)
   L-Serine [cytoplasm] -> L-Serine [extracellular]
   Genes: Slc43a1

2535. Amino Acid-Polyamine-Organocation (APC) TCDB:2.A.3.8.1 (r1588)
   L-Serine [extracellular] + L-Tyrosine [cytoplasm] -> L-Serine [cytoplasm] + L-Tyrosine [extracellular]
   Genes: Slc7a5

2536. Transport of L-Tyrosine into the intestinal cells by ATB0 transporter (TYRATB0tc)
   Chloride [extracellular] + 2 Sodium [extracellular] + L-Tyrosine [extracellular] -> Chloride [cytoplasm] + 2 Sodium [cytoplasm] + L-Tyrosine [cytoplasm]
   Genes: Slc6a14

2537. L-tyrosine transport (reversible) (TYRt_REV)
   L-Tyrosine [cytoplasm] -> L-Tyrosine [extracellular]
   Genes: Slc16a10

2538. Tyrosine Transport by B0At3 (TYRB0AT3tc)
   Chloride [extracellular] + Sodium [extracellular] + L-Tyrosine [extracellular] -> Chloride [cytoplasm] + Sodium [cytoplasm] + L-Tyrosine [cytoplasm]
   Genes: Slc6a18 and Cltrn

2539. Amino Acid-Polyamine-Organocation (APC) TCDB:2.A.3.8.1 (r1609)
   L-Tryptophan [extracellular] + L-Tyrosine [cytoplasm] -> L-Tryptophan [cytoplasm] + L-Tyrosine [extracellular]
   Genes: Slc7a5

2540. Amino Acid-Polyamine-Organocation (APC) TCDB:2.A.3.8.1 (reversible) (r1609_REV)
   L-Tryptophan [cytoplasm] + L-Tyrosine [extracellular] -> L-Tryptophan [extracellular] + L-Tyrosine [cytoplasm]
   Genes: Slc7a5

2541. L-tryptophan transport in via sodium symport (TRPt4_EXP_3)
   Sodium [extracellular] + L-Tryptophan [extracellular] -> Sodium [cytoplasm] + L-Tryptophan [cytoplasm]
   Genes: Slc6a19 and Ace2

2542. Amino Acid-Polyamine-Organocation (APC) TCDB:2.A.3.8.1 (reversible) (r1614_REV)
   L-Tryptophan [cytoplasm] + L-Valine [extracellular] -> L-Tryptophan [extracellular] + L-Valine [cytoplasm]
   Genes: Slc7a5

2543. L-tryptophan transport (TRPt_EXP_1)
   L-Tryptophan [extracellular] -> L-Tryptophan [cytoplasm]
   Genes: Slc36a4

2544. Amino Acid-Polyamine-Organocation (APC) TCDB:2.A.3.8.1 (reversible) (r1615_REV)
   L-Threonine [extracellular] + L-Tryptophan [cytoplasm] -> L-Threonine [cytoplasm] + L-Tryptophan [extracellular]
   Genes: Slc7a5

2545. Amino Acid-Polyamine-Organocation (APC) TCDB:2.A.3.8.1 (r1615)
   L-Threonine [cytoplasm] + L-Tryptophan [extracellular] -> L-Threonine [extracellular] + L-Tryptophan [cytoplasm]
   Genes: Slc7a5

2546. L-threonine  via sodium symport (THRt4_EXP_1)
   Sodium [extracellular] + L-Threonine [extracellular] -> Sodium [cytoplasm] + L-Threonine [cytoplasm]
   Genes: Slc6a14

2547. Amino Acid-Polyamine-Organocation (APC) TCDB:2.A.3.8.1 (r1632)
   L-Threonine [cytoplasm] + L-Tyrosine [extracellular] -> L-Threonine [extracellular] + L-Tyrosine [cytoplasm]
   Genes: Slc7a5

2548. L-threonine  via sodium symport (THRt4_EXP_2)
   Sodium [extracellular] + L-Threonine [extracellular] -> Sodium [cytoplasm] + L-Threonine [cytoplasm]
   Genes: Slc38a1

2549. Amino Acid-Polyamine-Organocation (APC) TCDB:2.A.3.8.1 (r1657)
   L-Threonine [cytoplasm] + L-Valine [extracellular] -> L-Threonine [extracellular] + L-Valine [cytoplasm]
   Genes: Slc7a5

2550. L-threonine  via sodium symport (THRt4_EXP_3)
   Sodium [extracellular] + L-Threonine [extracellular] -> Sodium [cytoplasm] + L-Threonine [cytoplasm]
   Genes: Slc38a2

2551. Y+LAT2 Utilized transport (r1684)
   Glycine [extracellular] + Sodium [extracellular] + L-Threonine [cytoplasm] -> Glycine [cytoplasm] + Sodium [cytoplasm] + L-Threonine [extracellular]
   Genes: Slc7a6

2552. L-threonine  via sodium symport (THRt4_EXP_4)
   Sodium [extracellular] + L-Threonine [extracellular] -> Sodium [cytoplasm] + L-Threonine [cytoplasm]
   Genes: Slc6a19 and Cltrn

2553. Y+LAT2 Utilized transport (r1744)
   L-Methionine [extracellular] + Sodium [extracellular] + L-Threonine [cytoplasm] -> L-Methionine [cytoplasm] + Sodium [cytoplasm] + L-Threonine [extracellular]
   Genes: Slc7a6

2554. L-threonine  via sodium symport (THRt4_EXP_5)
   Sodium [extracellular] + L-Threonine [extracellular] -> Sodium [cytoplasm] + L-Threonine [cytoplasm]
   Genes: Slc6a19 and Ace2